Organism: Mus musculus
Category: Metabolic
Propagated by homology from PW040157

## Description
A triglyceride (TG, triacylglycerol, TAG, or triacylglyceride) is an ester derived from glycerol and three fatty acids. Triglycerides are the main constituents of body fat in humans and other animals, as well as vegetable fat. They are also present in the blood to enable the bidirectional transference of adipose fat and blood glucose from the liver, and are a major component of human skin oils (Wikipedia). De novo biosynthesis of triglycerides is also known as the phosphatidic acid pathway, and it is mainly associated with the liver and adipose tissue. All membrane-localized enzymes are coloured dark green in the image. First, dihydroxyacetone phosphate (or glycerone phosphate) from glycolysis is used by the cytosolic enzyme glycerol-3-phosphate dehydrogenase [NAD(+)] to synthesize sn-glycerol 3-phosphate. Second, the mitochondrial outer membrane enzyme glycerol-3-phosphate acyltransferase esterifies an acyl-group to the sn-1 position of sn-glycerol 3-phosphate to form 1-acyl-sn-glycerol 3-phosphate (lysophosphatidic acid or LPA). The next three steps are localized to the endoplasmic reticulum membrane. The enzyme 1-acyl-sn-glycerol-3-phosphate acyltransferase converts LPA into phosphatidic acid (1,2-diacyl-sn-glycerol 3-phosphate) by esterifying an acyl-group to the sn-2 position of the glycerol backbone. Next, magnesium-dependent phosphatidate phosphatase catalyzes the conversion of phosphatidic acid into diacylglycerol. Last, the enzyme diacylglycerol O-acyltransferase synthesizes triacylglycerol from diacylglycerol and a fatty acyl-CoA.

## Proteins
Diacylglycerol O-acyltransferase 1 (Dgat1, Q9Z2A7); Glycerol-3-phosphate acyltransferase 1, mitochondrial (Gpam, Q61586); Phosphatidate phosphatase LPIN1 (Lpin1, Q91ZP3); 1-acyl-sn-glycerol-3-phosphate acyltransferase beta (Agpat2, Q8K3K7); Glycerol-3-phosphate dehydrogenase [NAD(+)], cytoplasmic (Gpd1, P13707)

## Metabolites
Anteisopentacosanoyl-CoA; Coenzyme A; DG(a-25:0/a-25:0/0:0); Dihydroxyacetone phosphate; Glycerol 3-phosphate; Hydrogen Ion; Isononadecanoyl-CoA; LPA(a-25:0/0:0); NAD; NADH; PA(a-25:0/a-25:0); Phosphate; TG(a-25:0/a-25:0/i-19:0); Water

## Reactions and transport
1. NADH + Dihydroxyacetone phosphate + Hydrogen Ion => NAD + Glycerol 3-phosphate; enzyme: Glycerol-3-phosphate dehydrogenase [NAD(+)], cytoplasmic (Gpd1)
2. Anteisopentacosanoyl-CoA + Glycerol 3-phosphate => Coenzyme A + LPA(a-25:0/0:0); enzyme: Glycerol-3-phosphate acyltransferase 1, mitochondrial (Gpam)
3. Transport: LPA(a-25:0/0:0) [Mitochondrial Outer Membrane] => LPA(a-25:0/0:0) [Endoplasmic Reticulum Membrane]
4. LPA(a-25:0/0:0) + Anteisopentacosanoyl-CoA => Coenzyme A + PA(a-25:0/a-25:0); enzyme: 1-acyl-sn-glycerol-3-phosphate acyltransferase beta (Agpat2)
5. Water + PA(a-25:0/a-25:0) => DG(a-25:0/a-25:0/0:0) + Phosphate; enzyme: Phosphatidate phosphatase LPIN1 (Lpin1)
6. DG(a-25:0/a-25:0/0:0) + Isononadecanoyl-CoA => Coenzyme A + TG(a-25:0/a-25:0/i-19:0); enzyme: Diacylglycerol O-acyltransferase 1 (Dgat1)

## Linked pathways
Glycolysis via Dihydroxyacetone phosphate

## References
PMID 8944226

Pathway: De Novo Triacylglycerol Biosynthesis TG(a-25:0/a-25:0/i-19:0) (SMP0103549, PW104589)